Hyphomicrobium-nitrativorans (paromita98/RECONSTRUCTION-OF-GENOME-SCALE-METABOLIC-MODEL): phospholipid remodeling (phosphatidate, yeast)
Organism: Hyphomicrobium nitrativorans
17 reactions.

1. Acyl-CoA:2-acyl-sn-glycerol-3-phosphate O-acyltransferase (rxn06141_c0), EC 2.3.1.51
   Acyl-CoA + 2-Acyl-sn-glycerol 3-phosphate → H+ + CoA + 1,2-diacyl-sn-glycerol 3-phosphate  (cytosol)

2. 1-tetradecanoyl-sn-glycerol 3-phosphate O-acyltransferase (n-C12:0) (rxn08083_c0), EC 2.3.1.51
   H+ + Dodecanoyl-ACP + 1-dodecanoyl-sn-glycerol 3-phosphate → ACP + 1,2-didodecanoyl-sn-glycerol 3-phosphate  (cytosol)

3. 1-tetradecanoyl-sn-glycerol 3-phosphate O-acyltransferase (n-C14:0) (rxn08084_c0), EC 2.3.1.51
   H+ + Myristoyl-ACP + 1-tetradecanoyl-sn-glycerol 3-phosphate ⇌ ACP + 1,2-ditetradecanoyl-sn-glycerol 3-phosphate  (cytosol)

4. 1-tetradec-7-enoyl-sn-glycerol 3-phosphate O-acyltransferase (n-C14:1) (rxn08085_c0), EC 2.3.1.51
   Tetradecenoyl-ACP + 1-tetradec-7-enoyl-sn-glycerol 3-phosphate → ACP + 1,2-ditetradec-7-enoyl-sn-glycerol 3-phosphate  (cytosol)

5. 1-hexadecanoyl-sn-glycerol 3-phosphate O-acyltransferase (n-C16:0) (rxn08086_c0), EC 2.3.1.51
   Palmitoyl-ACP + 1-hexadecanoyl-sn-glycerol 3-phosphate → ACP + 1,2-dihexadecanoyl-sn-glycerol 3-phosphate  (cytosol)

6. 1-hexadec-7-enoyl-sn-glycerol 3-phosphate O-acyltransferase (n-C16:1) (rxn08087_c0), EC 2.3.1.51
   Hexadecenoyl-ACP + 1-hexadec-9-enoyl-sn-glycerol 3-phosphate → ACP + 1,2-dihexadec-9-enoyl-sn-glycerol 3-phosphate  (cytosol)

7. 1-octadecanoyl-sn-glycerol 3-phosphate O-acyltransferase (n-C18:0) (rxn08088_c0), EC 2.3.1.51
   H+ + Octadecanoyl-ACP + 1-octadecanoyl-sn-glycerol 3-phosphate → ACP + 1,2-dioctadecanoyl-sn-glycerol 3-phosphate  (cytosol)

8. 1-octadec-7-enoyl-sn-glycerol 3-phosphate O-acyltransferase (n-C18:1) (rxn08089_c0), EC 2.3.1.51
   Octadecenoyl-ACP + 1-octadec-11-enoyl-sn-glycerol 3-phosphate → ACP + 1,2-dioctadec-11-enoyl-sn-glycerol 3-phosphate  (cytosol)

9. palmitoyl-1-acylglycerol-3-phosphate O-acyltransferase (rxn10211_c0), EC 2.3.1.51
   Palmitoyl-CoA + 1-hexadecanoyl-sn-glycerol 3-phosphate → CoA + 1,2-dihexadecanoyl-sn-glycerol 3-phosphate  (cytosol)

10. myristoyl-1-acylglycerol-3-phosphate O-acyltransferase (rxn10212_c0), EC 2.3.1.51
   H+ + Myristoyl-CoA + 1-tetradecanoyl-sn-glycerol 3-phosphate → CoA + 1,2-ditetradecanoyl-sn-glycerol 3-phosphate  (cytosol)

11. stearoyl-1-acylglycerol-3-phosphate O-acyltransferase (rxn10213_c0), EC 2.3.1.51
   H+ + strcoa + 1-octadecanoyl-sn-glycerol 3-phosphate → CoA + 1,2-dioctadecanoyl-sn-glycerol 3-phosphate  (cytosol)

12. isoheptadecanoyl-1-acylglycerol-3-phosphate O-acyltransferase (rxn10214_c0), EC 2.3.1.51
   fa11coa + 1-isoheptadecanoyl-sn-glycerol 3-phosphate → H+ + CoA + 1,2-diisoheptadecanoyl-sn-glycerol 3-phosphate  (cytosol)

13. anteisoheptadecanoyl-1-acylglycerol-3-phosphate O-acyltransferase (rxn10215_c0), EC 2.3.1.51
   fa12coa + 1-anteisoheptadecanoyl-sn-glycerol 3-phosphate → H+ + CoA + 1,2-dianteisoheptadecanoyl-sn-glycerol 3-phosphate  (cytosol)

14. isotetradecanoyl-1-acylglycerol-3-phosphate O-acyltransferase (rxn10216_c0), EC 2.3.1.51
   fa1coa + 1-isotetradecanoyl-sn-glycerol 3-phosphate → H+ + CoA + 1,2-diisotetradecanoyl-sn-glycerol 3-phosphate  (cytosol)

15. isopentadecanoyl-1-acylglycerol-3-phosphate O-acyltransferase (rxn10217_c0), EC 2.3.1.51
   fa3coa + 1-isopentadecanoyl-sn-glycerol 3-phosphate → H+ + CoA + 1,2-diisopentadecanoyl-sn-glycerol 3-phosphate  (cytosol)

16. anteisopentadecanoyl-1-acylglycerol-3-phosphate O-acyltransferase (rxn10218_c0), EC 2.3.1.51
   fa4coa + 1-anteisopentadecanoyl-sn-glycerol 3-phosphate → H+ + CoA + 1,2-dianteisopentadecanoyl-sn-glycerol 3-phosphate  (cytosol)

17. isohexadecanoyl-1-acylglycerol-3-phosphate O-acyltransferase (rxn10219_c0), EC 2.3.1.51
   fa6coa + 1-isohexadecanoyl-sn-glycerol 3-phosphate → H+ + CoA + 1,2-diisohexadecanoyl-sn-glycerol 3-phosphate  (cytosol)